Ubiquinone and other terpenoid-quinone biosynthesis in Lachnoanaerobaculum saburreum DNF00896
Subsystem of AGORA2 Lachnoanaerobaculum saburreum DNF00896, a genome-scale metabolic model of Lachnoanaerobaculum saburreum DNF00896, version 2.01. It holds 9 reactions.
Reactions are grouped by the subsystem they have in other AGORA2 strains.

- 2-Octaprenyl-6-methoxyphenol + 2 ATP + 3 H2O + NAD+ → 2-Octaprenyl-6-methoxy-1,4-benzoquinol + 2 ADP + 3 H+ + NADH + 2 phosphate in the cytoplasm. 2-octaprenyl-6-methoxyphenol hydroxylase (anaerobic) (EC 1.14.13.-), no gene assigned.
- 2-Octaprenyl-6-methoxy-1,4-benzoquinol + S-Adenosyl-L-methionine → 2-Octaprenyl-3-methyl-6-methoxy- 1,4-benzoquinol + S-Adenosyl-L-homocysteine + H+ in the cytoplasm. 2-Octaprenyl-6-methoxy-benzoquinol methylase (EC 2.1.1.201), no gene assigned.
- 2-Octaprenyl-3-methyl-6-methoxy- 1,4-benzoquinol + 2 ATP + 3 H2O + NAD+ → 2-Octaprenyl-3-methyl-5-hydroxy-6-methoxy-1,4-benzoquinol + 2 ADP + 3 H+ + NADH + 2 phosphate in the cytoplasm. 2-Octaprenyl-3-methyl-6-methoxy-1,4-benzoquinol hydroxylase (anaerobic) (EC 1.14.13.-), no gene assigned.
- 2-Octaprenyl-3-methyl-5-hydroxy-6-methoxy-1,4-benzoquinol + S-Adenosyl-L-methionine → S-Adenosyl-L-homocysteine + H+ + Ubiquinol-8 in the cytoplasm. 3-Dimethylubiquinonol 3-methyltransferase (EC 2.1.1.64), no gene assigned.
- S-Adenosyl-L-homocysteine + H+ + Menaquinone 7 → 2-Demethylmenaquinone 7 + S-Adenosyl-L-methionine in the cytoplasm. S-adenosylmethione:2-demthylmenaquinone methyltransferase (menaquinone 7), reversed (EC 2.1.1.163), no gene assigned.
- 2-Demethylmenaquinone 7 + CO2 + NADH + Diphosphate → 1,4-Dihydroxy-2-naphthoate + all-trans-Heptaprenyl diphosphate + NAD+ in the cytoplasm. 1,4-dihydroxy-2-naphthoate polyprenyltransferase (EC 2.5.1.74), no gene assigned.
- 1,4-Dihydroxy-2-naphthoate + H+ + all-trans-Octaprenyl diphosphate → 2-Demethylmenaquinol 8 + CO2 + Diphosphate in the cytoplasm. 1,4-dihydroxy-2-naphthoate octaprenyltransferase (EC 2.5.1.74), no gene assigned.
- 2-Demethylmenaquinol 8 + S-Adenosyl-L-methionine → S-Adenosyl-L-homocysteine + H+ + Menaquinol 8 in the cytoplasm. S-adenosylmethione:2-demthylmenaquinole methyltransferase (menaquinone 8) (EC 2.1.1.163), no gene assigned.
- 2-Octaprenylphenol + 2 ATP + 3 H2O + NAD+ → 2-Octaprenyl-6-hydroxyphenol + 2 ADP + 3 H+ + NADH + 2 phosphate in the cytoplasm. 2-Octaprenylphenol hydroxylase (anaerobic), no gene assigned.